Cardiolipin Biosynthesis CL(11:0/i-15:0/i-17:0/i-19:0) (SMP0614909)

Organism: Rattus norvegicus
Category: Metabolite Pathway / Metabolic
Propagated by homology from SMP0188105

Summary
Cardiolipin (CL) is an important component of the inner mitochondrial membrane where it constitutes about 20% of the total lipid composition. It is essential for the optimal function of numerous enzymes that are involved in mitochondrial energy metabolism (Wikipedia). Cardiolipin biosynthesis occurs mainly in the mitochondria, but there also exists an alternative synthesis route for CDP-diacylglycerol that takes place in the endoplasmic reticulum. This second route may supplement this pathway. All membrane-localized enzymes are coloured dark green in the image. First, dihydroxyacetone phosphate (or glycerone phosphate) from glycolysis is used by the cytosolic enzyme glycerol-3-phosphate dehydrogenase [NAD(+)] to synthesize sn-glycerol 3-phosphate. Second, the mitochondrial outer membrane enzyme glycerol-3-phosphate acyltransferase esterifies an acyl-group to the sn-1 position of sn-glycerol 3-phosphate to form 1-acyl-sn-glycerol 3-phosphate (lysophosphatidic acid or LPA). Third, the enzyme 1-acyl-sn-glycerol-3-phosphate acyltransferase converts LPA into phosphatidic acid (PA or 1,2-diacyl-sn-glycerol 3-phosphate) by esterifying an acyl-group to the sn-2 position of the glycerol backbone. PA is then transferred to the inner mitochondrial membrane to continue cardiolipin synthesis. Fourth, magnesium-dependent phosphatidate cytidylyltransferase catalyzes the conversion of PA into CDP-diacylglycerol. Fifth, CDP-diacylglycerol--glycerol-3-phosphate 3-phosphatidyltransferase synthesizes phosphatidylglycerophosphate (PGP). Sixth, phosphatidylglycerophosphatase and protein-tyrosine phosphatase dephosphorylates PGP to form phosphatidylglycerol (PG). Last, cardiolipin synthase catalyzes the synthesis of cardiolipin by transferring a phosphatidyl group from a second CDP-diacylglycerol to PG. It requires a divalent metal cation cofactor.

References
PMID 15057822, PMID 22673903, PMID 15489334, PMID 15632090